One subsystem of Gut microbiome atlas model msp_0567, a genome-scale metabolic model of Firmicutes bacterium CAG:475 (metagenomic species pangenome msp_0567): 3 reactions.
The model file names no subsystems; reactions are grouped by the subsystem or pathway that their identifiers have in BiGG, VMH, KEGG or MetaCyc, so a group may be only a fragment of its pathway.

reaction | equation | compartment | EC | gene rule | PMID
Propanoyl-CoA:carbon-dioxide ligase (ADP-forming) | ATP + Propionyl-CoA + H2CO3 -> ADP + Phosphate + H+ + D-methylmalonyl-CoA | cytosol | 6.4.1.3 | - | -
(S)-Methylmalonate semialdehyde:NAD+ oxidoreductase | H2O + NAD + 3-Oxo-2-methylpropanoate -> NADH + 2 H+ + Methylmalonate | cytosol | 1.2.1.3 | - | -
3-Methylbutanoyl-CoA:(acceptor) 2,3-oxidoreductase | FADH2 + Dimethylacryloyl-CoA -> FAD + Isovaleryl-CoA | cytosol | 1.3.99.3, 1.3.99.10 | - | -

Subsystem: Valine, leucine and isoleucine degradation